One subsystem of AGORA2 Aliivibrio fischeri ES114, a genome-scale metabolic model of Aliivibrio fischeri ES114, version 2.01: 10 reactions and 11 genes.

reaction | equation | compartment | EC | gene rule | PMID
3,4-Dihydroxy-2-butanone-4-phosphate synthase | D-ribulose 5-phosphate(2-) -> 3,4-dihydroxy-2-butanone 4-phosphate + Formate + H+ | cytosol | 4.1.99.12 | Aliivibrio_fischeri_ES114__.RAST.CDS.704 and (Aliivibrio_fischeri_ES114__.RAST.CDS.704 or Aliivibrio_fischeri_ES114__.RAST.CDS.1207) | -
riboflavin synthase | 4-(1-D-Ribitylamino)-5-aminouracil + 3,4-dihydroxy-2-butanone 4-phosphate -> 6,7-Dimethyl-8-(1-D-ribityl)lumazine + 2 H2O + phosphate | cytosol | 2.5.1.9 | Aliivibrio_fischeri_ES114__.RAST.CDS.705 | -
riboflavin synthase | 2 6,7-Dimethyl-8-(1-D-ribityl)lumazine -> 4-(1-D-Ribitylamino)-5-aminouracil + Riboflavin | cytosol | 2.5.1.9 | Aliivibrio_fischeri_ES114__.RAST.CDS.703 | -
Riboflavin Kinase | ATP + Riboflavin -> ADP + FMN + H+ | cytosol | 2.7.1.26 | Aliivibrio_fischeri_ES114__.RAST.CDS.460 and Aliivibrio_fischeri_ES114__.RAST.CDS.460 | -
FMN Adenylyltransferase | ATP + FMN + H+ -> FAD + Diphosphate | cytosol | 2.7.7.2 | Aliivibrio_fischeri_ES114__.RAST.CDS.460 and Aliivibrio_fischeri_ES114__.RAST.CDS.460 | -
GTP cyclohydrolase II | GTP + 3 H2O -> 2,5-Diamino-6-hydroxy-4-(5-phosphoribosylamino)-pyrimidine + Formate + 2 H+ + Diphosphate | cytosol | 3.5.4.25 | Aliivibrio_fischeri_ES114__.RAST.CDS.1207 or Aliivibrio_fischeri_ES114__.RAST.CDS.704 | -
diaminohydroxyphosphoribosylaminopyrimidine deaminase | 2,5-Diamino-6-hydroxy-4-(5-phosphoribosylamino)-pyrimidine + H2O + H+ -> 5-Amino-6-(5-phosphoribosylamino)uracil + Ammonium | cytosol | 3.5.4.26 | Aliivibrio_fischeri_ES114__.RAST.CDS.702 and Aliivibrio_fischeri_ES114__.RAST.CDS.702 | -
5-amino-6-(5-phosphoribosylamino)uracil reductase | 5-Amino-6-(5-phosphoribosylamino)uracil + H+ + NADPH -> 5-Amino-6-(5-phosphoribitylamino)uracil + NADP+ | cytosol | 1.1.1.193 | Aliivibrio_fischeri_ES114__.RAST.CDS.702 | -
GTP diphosphokinase | ATP + GTP -> AMP + Guanosine 3-diphosphate 5-triphosphate + H+ | cytosol | 2.7.6.5 | Aliivibrio_fischeri_ES114__.RAST.CDS.2135 or Aliivibrio_fischeri_ES114__.RAST.CDS.105 | -
5-Nucleotidase (dTMP) | H2O + NMN -> phosphate + N-Ribosylnicotinamide | cytosol | 3.1.3.35, 3.1.3.5, 3.1.3.89 | Aliivibrio_fischeri_ES114__.RAST.CDS.1542 or Aliivibrio_fischeri_ES114__.RAST.CDS.778 or Aliivibrio_fischeri_ES114__.RAST.CDS.3019 | -

Genes: Aliivibrio_fischeri_ES114__.RAST.CDS.702, Aliivibrio_fischeri_ES114__.RAST.CDS.704, Aliivibrio_fischeri_ES114__.RAST.CDS.1207, Aliivibrio_fischeri_ES114__.RAST.CDS.460, Aliivibrio_fischeri_ES114__.RAST.CDS.2135, Aliivibrio_fischeri_ES114__.RAST.CDS.105, Aliivibrio_fischeri_ES114__.RAST.CDS.1542, Aliivibrio_fischeri_ES114__.RAST.CDS.778, Aliivibrio_fischeri_ES114__.RAST.CDS.3019, Aliivibrio_fischeri_ES114__.RAST.CDS.705, Aliivibrio_fischeri_ES114__.RAST.CDS.703

Subsystem: Vitamin B2 metabolism